Phenylalanine, tyrosine and tryptophan biosynthesis in Treponema brennaborense (strain DSM 12168 / CIP 105900 / DD5/3)
Subsystem of Path2Models BMID000000140286, a genome-scale metabolic model of Treponema brennaborense (strain DSM 12168 / CIP 105900 / DD5/3). It holds 27 reactions and 36 genes.
The model assigns no subsystems; reactions are grouped by the KEGG pathway of their KEGG reaction, so a group may be only a fragment of its pathway. Arrows are two-way because the pipeline did not curate directions.

- H2O + D-glyceraldehyde 3-phosphate + L-tryptophan zwitterion ⇌ L-serine + (1S,2R)-1-C-(indol-3-yl)glycerol 3-phosphate(2-) in the intracellular. L-serine hydro-lyase [adding 1-C-(indol-3-yl)glycerol 3-phosphate; L-tryptophan and glyceraldehyde-3-phosphate-forming] (EC 4.2.1.20), encoded by Trebr_0048 or Trebr_1625 or Trebr_1626 or MetaCyc_GHVD_48_MONOMER or MetaCyc_GHVD_1667_MONOMER or MetaCyc_GHVD_1668_MONOMER.
- indole + D-glyceraldehyde 3-phosphate ⇌ (1S,2R)-1-C-(indol-3-yl)glycerol 3-phosphate(2-) in the intracellular. (1S,2R)-1-C-(indol-3-yl)glycerol 3-phosphate D-glyceraldehyde-3-phosphate-lyase (EC 4.1.2.8, 4.2.1.20), encoded by Trebr_1626 or MetaCyc_GHVD_48_MONOMER or MetaCyc_GHVD_1667_MONOMER or MetaCyc_GHVD_1668_MONOMER.
- H(+) + 1-(2-carboxylatophenylamino)-1-deoxy-D-ribulose 5-phosphate(3-) ⇌ CO(2) + H2O + (1S,2R)-1-C-(indol-3-yl)glycerol 3-phosphate(2-) in the intracellular. 1-(2-Carboxyphenylamino)-1-deoxy-D-ribulose-5-phosphate carboxy-lyase(cyclizing) (EC 4.1.1.48), encoded by Trebr_1624 or MetaCyc_GHVD_1666_MONOMER.
- prephenate + NAD(+) ⇌ NADH(2-) + CO(2) + 3-(4-hydroxyphenyl)pyruvate in the intracellular. Prephenate:NAD+ oxidoreductase(decarboxylating) (EC 1.3.1.12, 1.3.1.43, 1.3.1.52), encoded by Trebr_0841 or MetaCyc_GHVD_857_MONOMER.
- 2-oxoglutarate + L-tyrosine zwitterion ⇌ 3-(4-hydroxyphenyl)pyruvate + L-glutamate in the intracellular. L-tyrosine:2-oxoglutarate aminotransferase (EC 2.6.1.1, 2.6.1.5, 2.6.1.57, 2.6.1.9), encoded by Trebr_1512 or Trebr_0668 or Trebr_1638.
- CO(2) + 3-(4-hydroxyphenyl)pyruvate + NADPH ⇌ NADP(+) + prephenate in the intracellular. Prephenate:NADP+ oxidoreductase(decarboxylating) (EC 1.3.1.13, 1.3.1.43), encoded by Trebr_0841.
- H(+) + NADPH + 3-Dehydroshikimate ⇌ NADP(+) + shikimate in the intracellular. Shikimate:NADP+ 3-oxidoreductase (EC 1.1.1.25, 1.1.1.282), encoded by Trebr_2196 or MetaCyc_GHVD_2250_MONOMER.
- H(+) + 3-phosphoshikimate + ADP ⇌ ATP + shikimate in the intracellular. ATP:shikimate 3-phosphotransferase (EC 2.7.1.71), encoded by Trebr_0231 or MetaCyc_GHVD_231_MONOMER.
- 3-Dehydroshikimate + pyrroloquinoline quinol(3-) ⇌ pyrroloquinoline quinone + shikimate in the intracellular. Shikimate:pyrroloquinoline-quinone 3-oxidoreductase (EC 1.1.5.8, 1.1.99.25), encoded by Trebr_2196.
- H(+) + NADH(2-) + 3-Dehydroshikimate ⇌ shikimate + NAD(+) in the intracellular. shikimate:NAD+ 3-oxidoreductase (EC 1.1.1.-, 1.1.1.25, 1.1.1.282), encoded by Trebr_2196.
- H2O + NAD(+) + L-phenylalanine ⇌ H(+) + NADH(2-) + NH4(+) + keto-phenylpyruvate in the intracellular. L-phenylalanine:NAD+ oxidoreductase (deaminating) (EC 1.4.1.20, 1.4.1.9), encoded by Trebr_0668 or Trebr_1512 or Trebr_1638.
- H(+) + anthranilate + H2O + pyruvate ⇌ NH4(+) + chorismate(2-) in the intracellular. chorismate pyruvate-lyase (amino-accepting; anthranilate-forming) (EC 4.1.3.27), encoded by Trebr_1622 or Trebr_1623.
- chorismate(2-) + phosphate ⇌ 5-O-(1-carboxylatovinyl)-3-phosphonatoshikimate in the intracellular. 5-O-(1-Carboxyvinyl)-3-phosphoshikimate phosphate-lyase (chorismate-forming) (EC 4.2.3.5), encoded by Trebr_1941 or MetaCyc_GHVD_1989_MONOMER.
- 3-phosphoshikimate + phosphoenolpyruvate ⇌ 5-O-(1-carboxylatovinyl)-3-phosphonatoshikimate + phosphate in the intracellular. Phosphoenolpyruvate:3-phosphoshikimate 5-O-(1-carboxyvinyl)-transferase (EC 2.5.1.19), encoded by Trebr_0861 or MetaCyc_GHVD_877_MONOMER.
- H(+) + anthranilate + pyruvate + L-glutamate ⇌ chorismate(2-) + L-glutamine zwitterion in the intracellular. Chorismate pyruvate-lyase (amino-accepting) (EC 4.1.3.27), encoded by Trebr_1622 or Trebr_1623 or MetaCyc_GHVD_1664_MONOMER or MetaCyc_GHVD_1665_MONOMER.
- chorismate(2-) ⇌ prephenate in the intracellular. Chorismate pyruvatemutase (EC 5.4.99.5), encoded by Trebr_1369 or MetaCyc_GHVD_1401_MONOMER.
- H2O + dioxygen + L-phenylalanine ⇌ NH4(+) + keto-phenylpyruvate + hydrogen peroxide in the intracellular. L-Phenylalanine:oxygen oxidoreductase (deaminating) (EC 1.4.3.2), encoded by Trebr_0668 or Trebr_1512 or Trebr_1638.
- H(+) + H2O + dioxygen + L-tyrosine zwitterion ⇌ H(+) + NH4(+) + 3-(4-hydroxyphenyl)pyruvate + hydrogen peroxide in the intracellular. L-Tyrosine:oxygen oxidoreductase (deaminating) (EC 1.4.3.2), encoded by Trebr_0668 or Trebr_1512 or Trebr_1638.
- pyruvate + L-tyrosine zwitterion ⇌ 3-(4-hydroxyphenyl)pyruvate + L-alanine zwitterion in the intracellular. L-tyrosine:pyruvate aminotransferase (EC 2.6.1.58), encoded by Trebr_0668 or Trebr_1512 or Trebr_1638.
- pyruvate + L-phenylalanine ⇌ keto-phenylpyruvate + L-alanine zwitterion in the intracellular. L-phenylalanine:pyruvate aminotransferase (EC 2.6.1.58), encoded by Trebr_0668 or Trebr_1512 or Trebr_1638.
- 2-oxoglutarate + L-phenylalanine ⇌ keto-phenylpyruvate + L-glutamate in the intracellular. L-Phenylalanine:2-oxoglutarate aminotransferase (EC 2.6.1.1, 2.6.1.24, 2.6.1.42, 2.6.1.5, 2.6.1.57, 2.6.1.58, 2.6.1.60, 2.6.1.7, 2.6.1.9), encoded by Trebr_0668 or Trebr_1638 or Trebr_1512 or MetaCyc_GHVD_1551_MONOMER or MetaCyc_GHVD_2197_MONOMER.
- H2O + L-tryptophan zwitterion ⇌ indole + L-serine in the intracellular. L-serine hydro-lyase (adding indole; L-tryptophan-forming) (EC 4.2.1.122, 4.2.1.20), encoded by Trebr_0048 or Trebr_1625 or Trebr_1626 or MetaCyc_GHVD_48_MONOMER or MetaCyc_GHVD_1667_MONOMER or MetaCyc_GHVD_1668_MONOMER.
- H2O + D-erythrose 4-phosphate(2-) + phosphoenolpyruvate ⇌ 7-phospho-2-dehydro-3-deoxy-D-arabino-heptonate + phosphate in the intracellular. Phosphoenolpyruvate:D-erythrose-4-phosphate C-(1-carboxyvinyl)transferase (phosphate hydrolysing, 2-carboxy-2-oxoethyl-forming) (EC 2.5.1.54, 4.1.2.15), encoded by Trebr_0842 or MetaCyc_GHVD_858_MONOMER or MetaCyc_GHVD_1308_MONOMER.
- (-)-3-dehydroquinate + phosphate ⇌ 7-phospho-2-dehydro-3-deoxy-D-arabino-heptonate in the intracellular. 2-Dehydro-3-deoxy-D-arabino-heptonate 7-phosphate phosphate-lyase (cyclyzing) (EC 4.2.3.4, 4.6.1.3), encoded by Trebr_0813 or Trebr_1588 or MetaCyc_GHVD_828_MONOMER or MetaCyc_GHVD_1630_MONOMER.
- anthranilate + 5-phosphoribosyl diphosphate ⇌ diphosphate(3-) + N-(5-phosphonato-beta-D-ribosyl)anthranilate in the intracellular. N-(5-Phospho-D-ribosyl)anthranilate:pyrophosphate phosphoribosyl-transferase (EC 2.4.2.18), encoded by Trebr_1623 or MetaCyc_GHVD_1665_MONOMER.
- N-(5-phosphonato-beta-D-ribosyl)anthranilate ⇌ 1-(2-carboxylatophenylamino)-1-deoxy-D-ribulose 5-phosphate(3-) in the intracellular. N-(5-Phospho-beta-D-ribosyl)anthranilate ketol-isomerase (EC 5.3.1.24), encoded by Trebr_1624 or MetaCyc_GHVD_1666_MONOMER.
- H2O + 3-Dehydroshikimate ⇌ (-)-3-dehydroquinate in the intracellular. 3-Dehydroquinate hydro-lyase (EC 4.2.1.10), encoded by Trebr_2196 or MetaCyc_GHVD_2250_MONOMER.